Path2Models BMID000000140721: Thiamine metabolism
Organism: Shigella flexneri serotype 5b (strain 8401)
14 reactions and 16 genes.
The model assigns no subsystems; reactions are grouped by the KEGG pathway of their KEGG reaction, so a group may be only a fragment of its pathway. Arrows are two-way because the pipeline did not curate directions.

- L-cysteine zwitterion + [Enzyme]-cysteine <-> L-alanine zwitterion + [Enzyme]-S-sulfanylcysteine in the intracellular. L-cysteine:[ThiI] sulfurtransferase (EC 2.8.1.7), encoded by SFV_1703 or SFV_2578.
- [Enzyme]-S-sulfanylcysteine + C15813 <-> C15814 in the intracellular. R07461, encoded by SFV_0388.
- H(+) + ADP + 4-methyl-5-(2-phosphonatooxyethyl)thiazole(2-) <-> ATP + 5-(2-hydroxyethyl)-4-methylthiazole in the intracellular. ATP:4-methyl-5-(2-hydroxyethyl)-thiazole 2-phosphotransferase (EC 2.7.1.50), encoded by SFV_2159 or MetaCyc_GHZM_2155_MONOMER.
- 2-Methyl-4-amino-5-hydroxymethylpyrimidine diphosphate + ADP <-> ATP + 4-amino-2-methyl-5-phosphonatomethylpyrimidine(2-) in the intracellular. ATP:4-amino-2-methyl-5-phosphomethylpyrimidine phosphotransferase (EC 2.7.4.7), encoded by SFV_2158 or MetaCyc_GHZM_2154_MONOMER.
- H(+) + ADP + 4-amino-2-methyl-5-phosphonatomethylpyrimidine(2-) <-> ATP + 4-amino-5-hydroxymethyl-2-methylpyrimidine in the intracellular. ATP:4-amino-5-hydroxymethyl-2-methylpyrimidine 5-phosphotransferase (EC 2.7.1.49), encoded by SFV_2158 or MetaCyc_GHZM_2154_MONOMER.
- 4-amino-5-hydroxymethyl-2-methylpyrimidine <-> 5-amino-1-(5-phosphonato-D-ribosyl)imidazol-3-ium in the intracellular. R03472, encoded by SFV_4066.
- H(+) + 2-Methyl-4-amino-5-hydroxymethylpyrimidine diphosphate + 4-methyl-5-(2-phosphonatooxyethyl)thiazole(2-) <-> diphosphate(3-) + thiamine(1+) monophosphate(2-) in the intracellular. 2-methyl-4-amino-5-hydroxymethylpyrimidine-diphosphate:4-methyl-5-(2-phosphoethyl)-thiazole 2-methyl-4-aminopyridine-5-methenyltransferase (EC 2.5.1.3), encoded by SFV_4065 or MetaCyc_GHZM_4061_MONOMER.
- diphosphate(3-) + C15813 <-> C15810 + ATP in the intracellular. ATP:[ThiS] adenylyltransferase (EC 2.7.7.73), encoded by SFV_4064.
- ATP + thiamine(1+) monophosphate(2-) <-> ADP + Thiamine diphosphate in the intracellular. ATP:thiamin-phosphate phosphotransferase (EC 2.7.4.16), encoded by SFV_0382 or MetaCyc_GHZM_381_MONOMER.
- H2O + Thiamine diphosphate <-> H(+) + thiamine(1+) monophosphate(2-) + phosphate in the intracellular. Thiamin diphosphate phosphohydrolase (EC 3.6.1.15), encoded by SFV_0382.
- H(+) + thiamine(1+) monophosphate(2-) + ADP <-> ATP + Thiamine in the intracellular. ATP:thiamine phosphotransferase (EC 2.7.1.89), encoded by SFV_1126.
- H2O + thiamine(1+) monophosphate(2-) <-> phosphate + Thiamine in the intracellular. thiamin monophosphate phosphohydrolase (EC 3.1.3.-), encoded by SFV_1126.
- H(+) + pyruvate + D-glyceraldehyde 3-phosphate <-> CO(2) + 1-deoxy-D-xylulose 5-phosphate(2-) in the intracellular. 1-Deoxy-D-xylulose-5-phosphate pyruvate-lyase (carboxylating) (EC 2.2.1.7), encoded by SFV_0385 or MetaCyc_GHZM_384_MONOMER.
- 2-(2-carboxy-4-methylthiazol-5-yl)ethyl phosphate <-> (R,Z)- 2-(2-carboxy-4-methylthiazol-5(2H)-ylidene)ethyl phosphate in the intracellular. 2-(2-carboxy-4-methylthiazol-5-yl)ethyl phosphate isomerase (EC 5.3.99.10), no gene assigned.

Genes: SFV_0382, MetaCyc_GHZM_381_MONOMER, SFV_1126, SFV_0388, SFV_1703, SFV_2578, SFV_4064, SFV_4066, SFV_2159, MetaCyc_GHZM_2155_MONOMER, SFV_2158, MetaCyc_GHZM_2154_MONOMER, SFV_4065, MetaCyc_GHZM_4061_MONOMER, SFV_0385, MetaCyc_GHZM_384_MONOMER